One subsystem of bin_169 (David-Lee86/min-com-choc), a genome-scale metabolic model of an organism or community that the file does not name: 14 reactions and 18 genes.

1. (3R)-3-Hydroxybutanoyl-[acyl-carrier-protein] hydro-lyase
   a (3R)-3-hydroxydodecanoyl-[acp] -> a (2E)-dodec-2-enoyl-[acp] + H2O  (cytosol)
   Genes: (bin_169_contig72_76851_77369_-) or (bin_169_contig46_23478_23933_-)

2. RXN-16614
   a (2E)-dodec-2-enoyl-[acp] -> a (3Z)-dodec-3-enoyl-[acp]  (cytosol)
   Genes: bin_169_contig72_76851_77369_-

3. RXN-16615
   a (3Z)-dodec-3-enoyl-[acp] + a malonyl-[acp] + H+ -> a (5Z)-3-oxo-tetradec-5-enoyl-[acp] + a soluble [acyl-carrier protein] + CO2  (cytosol)
   Genes: (bin_169_contig67_41933_43153_-) or (bin_169_contig59_12196_13149_+) or (bin_169_contig72_132800_133933_+) or (bin_169_contig53_198802_199848_-) or (bin_169_contig72_135210_136229_+) or (bin_169_contig59_15319_16560_+)

4. RXN-16616
   a (5Z)-3-oxo-tetradec-5-enoyl-[acp] + NADPH + H+ -> a (3R,5Z)-3-hydroxy-tetradec-5-enoyl-[acp] + NADP+  (cytosol)
   Genes: (bin_169_contig22_185450_186199_+) or (bin_169_contig12_35199_35939_-) or (bin_169_contig61_3854_4129_-) or (bin_169_contig59_14109_14843_+) or (bin_169_contig52_99683_100429_-) or (bin_169_contig72_134735_135148_+) or (bin_169_contig65_44269_45087_-) or (bin_169_contig72_134418_134714_+) or (bin_169_contig61_3417_3770_-)

5. RXN-16619
   a (3R,5Z)-3-hydroxy-tetradec-5-enoyl-[acp] -> a (2E,5Z)-tetradeca-2,5-dienoyl-[acp] + H2O  (cytosol)
   Genes: (bin_169_contig72_76851_77369_-) or (bin_169_contig46_23478_23933_-)

6. RXN-16620
   a (2E,5Z)-tetradeca-2,5-dienoyl-[acp] + NADH + H+ -> a (5Z)-tetradec-5-enoyl-[acp] + NAD+  (cytosol)
   Genes: bin_169_contig62_41003_41791_+

7. RXN-16621
   a (5Z)-tetradec-5-enoyl-[acp] + a malonyl-[acp] + H+ -> a (7Z)-3-oxo-hexadec-7-enoyl-[acp] + a soluble [acyl-carrier protein] + CO2  (cytosol)
   Genes: (bin_169_contig67_41933_43153_-) or (bin_169_contig59_12196_13149_+) or (bin_169_contig72_132800_133933_+) or (bin_169_contig53_198802_199848_-) or (bin_169_contig72_135210_136229_+) or (bin_169_contig59_15319_16560_+)

8. RXN-16622
   a (7Z)-3-oxo-hexadec-7-enoyl-[acp] + NADPH + H+ -> a (3R,7Z)-3-hydroxy-hexadec-7-enoyl-[acp] + NADP+  (cytosol)
   Genes: (bin_169_contig22_185450_186199_+) or (bin_169_contig12_35199_35939_-) or (bin_169_contig61_3854_4129_-) or (bin_169_contig59_14109_14843_+) or (bin_169_contig52_99683_100429_-) or (bin_169_contig72_134735_135148_+) or (bin_169_contig65_44269_45087_-) or (bin_169_contig72_134418_134714_+) or (bin_169_contig61_3417_3770_-)

9. RXN-16623
   a (3R,7Z)-3-hydroxy-hexadec-7-enoyl-[acp] -> a (2E,7Z)-hexadeca-2,7-dienoyl-[acp] + H2O  (cytosol)
   Genes: (bin_169_contig72_76851_77369_-) or (bin_169_contig46_23478_23933_-)

10. RXN-16624
   a (2E,7Z)-hexadeca-2,7-dienoyl-[acp] + NADH + H+ -> a (7Z)-hexadec-7-enoyl-[acp] + NAD+  (cytosol)
   Genes: bin_169_contig62_41003_41791_+

11. RXN-16625
   a (7Z)-hexadec-7-enoyl-[acp] + a malonyl-[acp] + H+ -> a (9Z)-3-oxo-octadec-9-enoyl-[acp] + a soluble [acyl-carrier protein] + CO2  (cytosol)
   Genes: (bin_169_contig67_41933_43153_-) or (bin_169_contig59_12196_13149_+) or (bin_169_contig72_132800_133933_+) or (bin_169_contig53_198802_199848_-) or (bin_169_contig72_135210_136229_+) or (bin_169_contig59_15319_16560_+)

12. RXN-16626
   a (9Z)-3-oxo-octadec-9-enoyl-[acp] + NADPH + H+ -> a (3R,9Z)-3-hydroxy-octadec-9-enoyl-[acp] + NADP+  (cytosol)
   Genes: (bin_169_contig22_185450_186199_+) or (bin_169_contig12_35199_35939_-) or (bin_169_contig61_3854_4129_-) or (bin_169_contig59_14109_14843_+) or (bin_169_contig52_99683_100429_-) or (bin_169_contig72_134735_135148_+) or (bin_169_contig65_44269_45087_-) or (bin_169_contig72_134418_134714_+) or (bin_169_contig61_3417_3770_-)

13. RXN-16627
   a (3R,9Z)-3-hydroxy-octadec-9-enoyl-[acp] -> a (2E,9Z)-octadeca-2,9-dienoyl-[acp] + H2O  (cytosol)
   Genes: (bin_169_contig72_76851_77369_-) or (bin_169_contig46_23478_23933_-)

14. RXN-16628
   a (2E,9Z)-octadeca-2,9-dienoyl-[acp] + NADH + H+ -> an oleoyl-[acp] + NAD+  (cytosol)
   Genes: bin_169_contig62_41003_41791_+

Genes: bin_169_contig62_41003_41791_+, bin_169_contig72_76851_77369_-, bin_169_contig46_23478_23933_-, bin_169_contig22_185450_186199_+, bin_169_contig12_35199_35939_-, bin_169_contig61_3854_4129_-, bin_169_contig59_14109_14843_+, bin_169_contig52_99683_100429_-, bin_169_contig72_134735_135148_+, bin_169_contig65_44269_45087_-, bin_169_contig72_134418_134714_+, bin_169_contig61_3417_3770_-, bin_169_contig67_41933_43153_-, bin_169_contig59_12196_13149_+, bin_169_contig72_132800_133933_+, bin_169_contig53_198802_199848_-, bin_169_contig72_135210_136229_+, bin_169_contig59_15319_16560_+

Subsystem: oleate biosynthesis IV (anaerobic)